Vancomycin resistance - Acinetobacter sp. TGL-Y2
KEGG pathway acv01502
Organism: Acinetobacter sp. TGL-Y2 (Prokaryotes > Bacteria > other Gammaproteobacteria > Acinetobacter)
Genes are placed on KEGG's reference pathway by orthology. The organism may not use every step.
Class: Human Diseases > Drug resistance: antimicrobial

Vancomycin (VCM) is a glycopeptide antibiotic agent that inhibits the synthesis of peptidolgycan in the production of bacterial cell walls. It is active in most Gram-positive bacteria and acts by binding to the D-Ala-D-Ala C-terminus of pentapeptide, thus blocking the addition of subunits to the peptidoglycan backbone. The resistance to VCM was first described among enterococci in the late 1980s in Europe. Subsequently, vancomycin-resistant enteococci (VRE) have been observed in many countries. The genes encoding resistance are carried on plasmids that can tranfer themselves from cell to cell and on tranponsons that can jump from plamids to the chromosome. Up to now, at least six resistance operon types are characterized, namely VanA, VanB, VanC, VanD, VanE and VanG. The VanA and VanB operons are detected on plasmids or in the chromosome, whereas the rest are found in the chromosome. In addition, Streptomyces, which is non-pathogenic, non-glycopeptide-producing actinomycete, also shows high-level resistance to VCM. In Streptomyces, novel genes (vanK and vanJ) are characterized with no counterparts found in the resistance clusters of pathogenic bacteria. The expression of vancomycin resistance pathway is induced by the VanS-VanR two component system, and D-Ala-D-Lac or D-Ala-D-Ser dipsipeptides are formed in place of D-Ala-D-Ala dipeptide. Thus, VCM cannot bind to pentadepsipeptide[D-Lac] or pentadepsipeptide[D-Ser]. The D-Ala-D-Lac variation shows high levels of resistance to VCM, especially in VanA type, wheras the D-Ala-D-Ser variation shows low levels of resistance. The modified pepidoglycan can interact with cross-linking enzymes (PBPs), thus cell wall is successfully formed.

Genes:
AMD27_15320: D-alanine--D-alanine ligase [K01921; EC 6.3.2.4]
AMD27_03485: alanine racemase [K01775; EC 5.1.1.1]
AMD27_06720: alanine racemase [K01775; EC 5.1.1.1]
AMD27_14660: UDP-N-acetylmuramoyl-tripeptide--D-alanyl-D-alanine ligase [K01929; EC 6.3.2.10]
AMD27_14655: phospho-N-acetylmuramoyl-pentapeptide-transferase [K01000; EC 2.7.8.13]
murG (AMD27_15330): UDP-N-acetylglucosamine--N-acetylmuramyl-(pentapeptide) pyrophosphoryl-undecaprenol N-acetylglucosamine transferase [K02563; EC 2.4.1.227]
